Cardiolipin Biosynthesis CL(a-15:0/a-15:0/i-17:0/21:0) (SMP0414251)

Organism: Mus musculus
Category: Metabolite Pathway / Metabolic

Summary:
Cardiolipin (CL) is an important component of the inner mitochondrial membrane where it constitutes about 20% of the total lipid composition. It is essential for the optimal function of numerous enzymes that are involved in mitochondrial energy metabolism (Wikipedia). Cardiolipin biosynthesis occurs mainly in the mitochondria, but there also exists an alternative synthesis route for CDP-diacylglycerol that takes place in the endoplasmic reticulum. This second route may supplement this pathway. All membrane-localized enzymes are coloured dark green in the image. First, dihydroxyacetone phosphate (or glycerone phosphate) from glycolysis is used by the cytosolic enzyme glycerol-3-phosphate dehydrogenase [NAD(+)] to synthesize sn-glycerol 3-phosphate. Second, the mitochondrial outer membrane enzyme glycerol-3-phosphate acyltransferase esterifies an acyl-group to the sn-1 position of sn-glycerol 3-phosphate to form 1-acyl-sn-glycerol 3-phosphate (lysophosphatidic acid or LPA). Third, the enzyme 1-acyl-sn-glycerol-3-phosphate acyltransferase converts LPA into phosphatidic acid (PA or 1,2-diacyl-sn-glycerol 3-phosphate) by esterifying an acyl-group to the sn-2 position of the glycerol backbone. PA is then transferred to the inner mitochondrial membrane to continue cardiolipin synthesis. Fourth, magnesium-dependent phosphatidate cytidylyltransferase catalyzes the conversion of PA into CDP-diacylglycerol. Fifth, CDP-diacylglycerol--glycerol-3-phosphate 3-phosphatidyltransferase synthesizes phosphatidylglycerophosphate (PGP). Sixth, phosphatidylglycerophosphatase and protein-tyrosine phosphatase dephosphorylates PGP to form phosphatidylglycerol (PG). Last, cardiolipin synthase catalyzes the synthesis of cardiolipin by transferring a phosphatidyl group from a second CDP-diacylglycerol to PG. It requires a divalent metal cation cofactor.

References:
PMID 3027100, PMID 3755721, PMID 3015943, PMID 1721057, PMID 16682971, PMID 16141072